One subsystem of AGORA2 Escherichia coli 3 2608, a genome-scale metabolic model of Escherichia coli 3 2608, version 2.01: 9 reactions and 8 genes.

1. (S)-3-Hydroxybutanoyl-coa[c] 3-epimerase, EC 5.1.2.3
   (S)-3-hydroxybutanoyl-CoA(4-) <=> (R)-3-hydroxybutanoyl-CoA(4-)  (cytosol)
   Genes: (EC32608_RS08600 or EC32608_RS16735) or (EC32608_RS16735 or EC32608_RS08600)

2. Acetyl-CoA:acetoacetyl-CoA transferase, reversible, EC 2.8.3.8
   Acetoacetyl-CoA + Acetate <=> Acetoacetate + Acetyl-CoA  (cytosol)
   Genes: EC32608_RS20285 and EC32608_RS20285

3. (R)-3-Hydroxybutanoate:NAD+ oxidoreductase, EC 1.1.1.30
   (R)-3-hydroxybutyrate + Nicotinamide adenine dinucleotide <=> Acetoacetate + proton + Nicotinamide adenine dinucleotide - reduced  (cytosol)
   Genes: EC32608_RS14775

4. Acetyl-CoA:butyrate-CoA transferase, reversible, EC 2.8.3.8
   Acetate + Butanoyl-CoA <=> Acetyl-CoA + Butyrate  (cytosol)
   Genes: EC32608_RS20285 and EC32608_RS20285

5. glutaryl-CoA dehydrogenase, EC 1.3.8.6
   Flavin adenine dinucleotide oxidized + glutaryl-CoA(5-) + proton => crotonoyl-CoA(4-) + Carbon dioxide + Flavin adenine dinucleotide reduced  (cytosol)

6. acyl-CoA dehydrogenase (butanoyl-CoA), EC 1.3.8.1
   crotonoyl-CoA(4-) + proton + Nicotinamide adenine dinucleotide - reduced <=> Butanoyl-CoA + Nicotinamide adenine dinucleotide  (cytosol)
   Genes: EC32608_RS04315

7. malate decarboxylating oxidoreductase (decarboxylating), EC 1.1.1.83
   D-Malate + Nicotinamide adenine dinucleotide => Carbon dioxide + Nicotinamide adenine dinucleotide - reduced + Pyruvate  (cytosol)
   Genes: EC32608_RS19785 and EC32608_RS19785

8. succinate-semialdehyde dehydrogenase (NAD), reversible, EC 1.2.1.16, 1.2.1.24
   Water + Nicotinamide adenine dinucleotide + Succinic semialdehyde <=> 2 proton + Nicotinamide adenine dinucleotide - reduced + Succinate  (cytosol)
   Genes: EC32608_RS21280

9. succinate-semialdehyde dehydrogenase (NADP), reversible, EC 1.2.1.16
   Water + Nicotinamide adenine dinucleotide phosphate + Succinic semialdehyde <=> 2 proton + Nicotinamide adenine dinucleotide phosphate - reduced + Succinate  (cytosol)
   Genes: EC32608_RS15155

Genes: EC32608_RS08600, EC32608_RS16735, EC32608_RS20285, EC32608_RS04315, EC32608_RS14775, EC32608_RS19785, EC32608_RS21280, EC32608_RS15155

Subsystem: Butanoate metabolism